Limonene and pinene degradation in Haemophilus parainfluenzae ATCC 33392
Subsystem of 888828.3 (emmamglass/ProbioticsAndWomensHealth), a genome-scale metabolic model of Haemophilus parainfluenzae ATCC 33392. It holds 5 reactions and 2 genes.
The model file names no subsystems; reactions are grouped by the subsystem or pathway that their identifiers have in BiGG, VMH, KEGG or MetaCyc, so a group may be only a fragment of its pathway.
Gene identifiers with a prefix, such as kphy:AOZ06_24390, appear to be sequence matches in KEGG and can belong to other species.

1. 4-isopropenyl-7-methyloxepan-2-one lactonohydrolase (rxn14136_c), EC 3.1.1.83
   (4S,7R)-4-Isopropenyl-7-methyl-2-oxo-oxepanone + H2O -> (3S)-6-Hydroxy-3-isopropenyl-heptanoate + H+  (cytosol)
   Genes: kphy:AOZ06_24390

2. limonene,NADPH:oxygen oxidoreductase (rxn16230_c), EC 1.14.13.107
   (+)-Limonene + NADPH + O2 + H+ -> Limonene oxide + H2O + NADP  (cytosol)
   Genes: spkc:KC8_08220

3. (S)-limonene,NADH:oxygen oxidoreductase (rxn16222_c), EC 1.14.13.107
   Limonene + NADH + O2 + H+ -> (4S)-Limonene-1,2-epoxide + H2O + NAD  (cytosol)
   Genes: spkc:KC8_08220

4. Limonene 1,2-Monooxygenase (rxn04264_c), EC 1.14.13.107
   NADH + O2 + H+ + (+)-Limonene -> H2O + NAD + Limonene oxide  (cytosol)
   Genes: spkc:KC8_08220

5. (S)-limonene,NADPH:oxygen oxidoreductase (rxn16226_c), EC 1.14.13.107
   NADPH + O2 + H+ + Limonene -> H2O + NADP + (4S)-Limonene-1,2-epoxide  (cytosol)
   Genes: spkc:KC8_08220